A KEGG organism pathway
Organism: Streptomyces sp. 769 (Prokaryotes > Bacteria > Actinomycetota > Streptomyces)
Derived from the reference map by orthology, which does not show that the pathway is active here.

Reactions:
- Pretetramid => 6-Methylpretetramide. S-Adenosyl-L-methionine + Pretetramid <=> S-Adenosyl-L-homocysteine + 6-Methylpretetramide (R09189, EC 2.1.1.-). Catalysed by C-methyltransferase: GZL_07664.
- Malonyl-CoA + Malonamoyl-[acyl-carrier protein] => 18-Carbamoyl-3,5,7,9,11,13,15,17-octaoxooctadecanoyl-[acp]. Malonamoyl-[acyl-carrier protein] + 8 Malonyl-CoA <=> 18-Carbamoyl-3,5,7,9,11,13,15,17-octaoxooctadecanoyl-[acp] + 8 CO2 + 8 CoA (R11516, EC 2.3.1.260). Catalysed by minimal PKS ketosynthase (KS/KS alpha): GZL_p00214; minimal PKS chain-length factor (CLF/KS beta): GZL_p00215; minimal PKS acyl carrier protein: GZL_p00216.
- 18-Carbamoyl-3,5,7,9,11,13,15,17-octaoxooctadecanoyl-[acp] => C-9 Reduced nonaketamide. 18-Carbamoyl-3,5,7,9,11,13,15,17-octaoxooctadecanoyl-[acp] + NADPH + H+ <=> C-9 Reduced nonaketamide + NADP+ (R06642, EC 1.1.1.-). Catalysed by ketoreductase: GZL_p00217.

Other genes on the map:
- GZL_02226: NADH-FMN oxidoreductase [K21297; EC 1.5.1.36]
- GZL_02917: NADH-FMN oxidoreductase [K21297; EC 1.5.1.36]

Name of this pathway: Tetracycline biosynthesis - Streptomyces sp. 769
KEGG pathway stre00253
Class: Metabolism > Metabolism of terpenoids and polyketides

Tetracyclines are aromatic polyketide antibiotics produced by Streptomyces species via type II polyketide synthases (PKSs). Tetracyclines contain a linear tetracyclic skeleton, which is formed from a malonamate starter unit and malonyl-CoA extender units through a common polyketide pathway. This diagram shows biosynthesis of naturally occurring tetracyclines (tetracycline, oxytetracycline and chlortetracycline) via a common intermediate anhydrotetracycline.

Modules complete in this genome:
- Type II polyketide backbone biosynthesis, acyl-CoA + malonyl-CoA => polyketide (M00778)
